A KEGG organism pathway
Organism: Staphylococcus aureus subsp. aureus LGA251 (MRSA) (Prokaryotes > Bacteria > Bacilli > Staphylococcus)
The steps and any description are KEGG's general ones. This genome's genes are matched to them by orthology.

Reactions:
- Acetyl-CoA => Acetoacetyl-CoA. 2 Acetyl-CoA <=> CoA + Acetoacetyl-CoA (R00238, EC 2.3.1.9). Catalysed by acetyl-CoA C-acetyltransferase: thl (SARLGA251_03160), SARLGA251_05110.
- 2-Phosphoglycolate => Glycolate. 2-Phosphoglycolate + H2O <=> Glycolate + Orthophosphate (R01334, EC 3.1.3.18). Catalysed by phosphoglycolate phosphatase: SARLGA251_04910, SARLGA251_05080.
- Hydrogen peroxide => Oxygen. 2 Hydrogen peroxide <=> Oxygen + 2 H2O (R00009, EC 1.11.1.6). Catalysed by catalase: katA (SARLGA251_12430).
- Glycine => L-Serine. 5,10-Methylenetetrahydrofolate + Glycine + H2O <=> Tetrahydrofolate + L-Serine (R00945, EC 2.1.2.1). Catalysed by glycine hydroxymethyltransferase: glyA (SARLGA251_19140).
- Hydroxypyruvate => D-Glycerate. D-Glycerate + NAD+ <=> Hydroxypyruvate + NADH + H+ (R01388, EC 1.1.1.26). Catalysed by glyoxylate reductase: SARLGA251_08480.
- Glycine => Ammonia. Glycine + Tetrahydrofolate + NAD+ <=> 5,10-Methylenetetrahydrofolate + Ammonia + CO2 + NADH + H+ (R01221, EC 1.4.1.27). Catalysed by glycine cleavage system P protein (glycine dehydrogenase) subunit 1: SARLGA251_14420; glycine cleavage system P protein (glycine dehydrogenase) subunit 2: SARLGA251_14410; dihydrolipoyl dehydrogenase: pdhD (SARLGA251_10090), bfmBC (SARLGA251_14250); glycine cleavage system T protein (aminomethyltransferase): gcvT (SARLGA251_14430); glycine cleavage system H protein: gcvH (SARLGA251_07390).
- Acetyl-CoA + Oxaloacetate <=> Citrate. Citrate + CoA <=> Acetyl-CoA + H2O + Oxaloacetate (R00351, EC 2.3.3.5). Catalysed by 2-methylcitrate synthase: citZ (SARLGA251_15870).
- Citrate <=> cis-Aconitate. Citrate <=> cis-Aconitate + H2O (R01325, EC 4.2.1.3). Catalysed by aconitate hydratase A / 2-methylisocitrate dehydratase: citB (SARLGA251_12580).
- cis-Aconitate <=> Isocitrate. Isocitrate <=> cis-Aconitate + H2O (R01900, EC 4.2.1.3). Catalysed by aconitate hydratase A / 2-methylisocitrate dehydratase: citB.
- Formate <=> CO2. Formate + NAD+ <=> H+ + CO2 + NADH (R00519, EC 1.17.1.9). Catalysed by formate dehydrogenase major subunit: SARLGA251_20920.
- Glycolate <=> Glyoxylate. Glycolate + NAD+ <=> Glyoxylate + NADH + H+ (R00717, EC 1.1.1.26). Catalysed by glyoxylate reductase: SARLGA251_08480.
- L-Glutamate => L-Glutamine. ATP + L-Glutamate + Ammonia <=> ADP + Orthophosphate + L-Glutamine (R00253, EC 6.3.1.2). Catalysed by glutamine synthetase: glnA (SARLGA251_12190).
- D-Glycerate => 2-Phospho-D-glycerate. D-Glycerate + ATP <=> 2-Phospho-D-glycerate + ADP (R08572, EC 2.7.1.165). Catalysed by glycerate 2-kinase: SARLGA251_06750, SARLGA251_22130.
- Acetate => Acetyl-CoA. ATP + Acetate + CoA <=> AMP + Diphosphate + Acetyl-CoA (R00235, EC 6.2.1.1). Catalysed by acetyl-CoA synthetase: acsA (SARLGA251_16230), SARLGA251_23810.

This pathway is Glyoxylate and dicarboxylate metabolism - Staphylococcus aureus subsp. aureus LGA251 (MRSA).
KEGG pathway suf00630
Class: Metabolism > Carbohydrate metabolism

Modules complete in this genome:
- Glycine cleavage system (M00621)
